Reactions with no subsystem in Hutsoniella sourekii ATCC 700629
Subsystem of 1408438.3 (emmamglass/ProbioticsAndWomensHealth), a genome-scale metabolic model of Hutsoniella sourekii ATCC 700629. It holds 86 reactions and 86 genes.
Gene identifiers with a prefix, such as dau:Daud_1096, appear to be sequence matches in KEGG and can belong to other species.

1. N-Acetylmuramoyl-Ala amidohydrolase, EC 3.5.1.28
   N-Acetylmuramoyl-Ala + H2O ⇌ N-Acetyl-D-muramoate + L-Alanine  (cytosol)
   Genes: dau:Daud_1096 or psy:PCNPT3_02190 or abae:CL176_05825 or cth:Cthe_0605 or stc:str2006 or carc:NY10_944 or ssah:HSISS4_00855 or aft:BBF96_05200 or ski:D7D50_03620 or aur:HMPREF9243_1865 or cdj:BFC22_03470 or jar:G7057_08400 or abae:CL176_07930 or carn:FPV25_08895 or scp:HMPREF0833_11374 or got:AXE85_03085

2. Protein biosynthesis
   0.05 L-Histidine + 0.5 L-Alanine + 0.25 L-Arginine + 0.5 L-Asparagine + 0.5 L-Aspartate + 0.05 L-Cysteine + 0.25 L-Glutamine + 0.5 L-Glutamate + 0.5 Glycine + 0.5 L-Isoleucine + 0.5 L-Leucine + 0.5 L-Lysine + 0.25 L-Methionine + 0.5 L-Phenylalanine + 0.25 L-Proline + 0.5 L-Serine + 0.5 L-Threonine + 0.05 L-Tryptophan + 0.25 L-Tyrosine + 0.5 L-Valine + H2O + 20 ATP → Protein biosynthesis + 20 ADP + 20 Phosphate  (cytosol)

3. Biomass Reaction
   0.4 Protein biosynthesis + 0.15 RNA transcription + 0.05 DNA replication + 0.05 Lipid + 0.2 Cofactor Pool + 20 H2O + 20 ATP → Biomass + 20 ADP + 20 Phosphate  (cytosol)

4. O3-Acetyl-L-serine acetate-lyase (adding hydrogen sulfide), EC 2.5.1.47, 2.5.1.49
   H2S2O3 + O-Acetyl-L-serine + trdrd ⇌ Acetate + Sulfite + trdox + H+ + L-Cysteine  (cytosol)
   Genes: auh:AWM75_00520 or tpi:TREPR_0229 or aun:AWM73_05765

5. Hydrogen Sulfide Nadp Oxidoreductase
   3 H2O + NADP + H2S ⇌ NADPH + 5 H+ + Sulfite  (cytosol)
   Genes: mej:Q7A_2000

6. O-Succinylhomoserine (Thiol)-Lyase, EC 2.5.1.48
   L-Cysteine + O-Succinyl-L-homoserine → Cystathionine + Succinate + H+  (cytosol)
   Genes: jeh:EJN90_05850

7. protoporphyrinogen oxidase (anaerobic), EC 1.3.3.4
   3 Fumarate + ProtoporphyrinogenIX ⇌ Protoporphyrin + 3 Succinate  (cytosol)

8. protoporphyrinogen oxidase anaerobic
   ProtoporphyrinogenIX ⇌ 6 H+ + Protoporphyrin  (cytosol)

9. Protoporphyrinogen oxidase, EC 1.3.3.4
   3 O2 + 6 H+ + ProtoporphyrinogenIX ⇌ 6 H2O + Protoporphyrin  (cytosol)

10. 2-Propyn-1-al:NAD+ oxidoreductase, EC 1.2.1.3
   2-Propyn-1-al + H2O + NAD ⇌ Propynoate + NADH + 2 H+  (cytosol)
   Genes: tkr:C7K43_03385 or phar:NCTC13077_00186

11. 3alpha,7alpha-Dihydroxy-5beta-cholestan-26-al:NAD+ oxidoreductase, EC 1.2.1.3
   3alpha,7alpha-Dihydroxy-5beta-cholestan-26-al + H2O + NAD ⇌ 3alpha,7alpha-Dihydroxy-5beta-cholestanate + NADH + 2 H+  (cytosol)
   Genes: tkr:C7K43_03385 or phar:NCTC13077_00186

12. ATP:adenylylsulfate 3'-phosphotransferase, EC 2.7.1.25
   Adenylylselenate + ATP ⇌ 3'-Phosphoadenylylselenate + ADP + H+  (cytosol)
   Genes: ctyk:CTK_C12920 or pmob:HG718_01310 or fer:FNB15_04195 or nio:NITINOP_1277 or bsym:CIT39_26695

13. acetyl-CoA:phosphinothricin N-acetyltransferase, EC 2.3.1.183
   L-2-Amino-4-(hydroxymethylphosphinyl)butanoate + Acetyl-CoA ⇌ N-Acetylphinothricin + CoA + H+  (cytosol)
   Genes: ag:CAA35093

14. (S)-2-Acetolactate pyruvate-lyase (carboxylating), EC 2.2.1.6
   2-Hydroxyethyl-ThPP + Pyruvate ⇌ TPP + (2S)-2-hydroxy-2-methyl-3-oxobutanoate  (cytosol)
   Genes: abae:CL176_08605 or abae:CL176_08610

15. (S)-2-Aceto-2-hydroxybutanoate pyruvate-lyase (carboxylating), EC 2.2.1.6
   2-Oxobutyrate + 2-Hydroxyethyl-ThPP ⇌ TPP + 2-Aceto-2-hydroxybutanoate  (cytosol)
   Genes: abae:CL176_08605 or abae:CL176_08610

16. 2-Acetolactate pyruvate-lyase (carboxylating), EC 2.2.1.6
   Pyruvate + 2-Hydroxyethyl-ThPP ⇌ TPP + ALCTT  (cytosol)
   Genes: abae:CL176_08605 or abae:CL176_08610

17. Monocarboxylic acid amide amidohydrolase, EC 3.5.1.4
   Monocarboxylic acid amide + H2O ⇌ Carboxylic acid + NH3  (cytosol)
   Genes: lagg:B0E33_10030 or abae:CL176_08690 or vei:Veis_0353

18. Pled, EC 2.7.7.65
   2 GTP ⇌ cdiGMP + 2 PPi + 2 H+  (cytosol)
   Genes: kst:KSMBR1_1896 or fsi:Flexsi_2012 or och:CES85_3907 or mmet:MCMEM_0128 or caby:Cabys_1654 or rpod:E0E05_07375 or pser:ABRG53_2373

19. Methanol Hydrogen Peroxide Oxidoreductase, EC 1.11.1.21, 1.11.1.6, 1.11.1.7
   H2O2 + Methanol → Formaldehyde + 2 H2O  (cytosol)
   Genes: rsa:RSal33209_0845

20. CTP:tRNA cytidylyltransferase, EC 2.7.7.72
   CTP + tRNA with a 3' cytidine ⇌ tRNA with a 3' CC + PPi + H+  (cytosol)
   Genes: adg:Adeg_1302 or hmr:Hipma_0104 or abae:CL176_07435

21. ATP:tRNA adenylyltransferase, EC 2.7.7.72
   tRNA with a 3' CC + ATP ⇌ tRNA with a 3' CCA end + PPi + H+  (cytosol)
   Genes: adg:Adeg_1302 or hmr:Hipma_0104 or abae:CL176_07435

22. Dihydrolipoamide Dehydrogenase, EC 1.8.1.4
   Dihydrolipoamide + NAD ⇌ Lipoamide + NADH + H+  (cytosol)
   Genes: abae:CL176_03720

23. PYRUVATEDECARB-RXN, EC 1.2.4.1
   Pyruvate + H+ + Lipoamide → S-Acetyldihydrolipoamide + CO2  (cytosol)
   Genes: abae:CL176_03710 or adc:FOC79_09475

24. 3-Methyl-2-Oxobutanoate:Lipoamide Oxidoreductase(Decarboxylating And Acceptor-2-Methylpropanoylating), EC 1.2.4.4
   H+ + 3-Methyl-2-oxobutanoate + Lipoamide → S-(2-Methylpropionyl)-dihydrolipoamide + CO2  (cytosol)
   Genes: sta:STHERM_c19760

25. 2-oxoisovalerate dehydrogenase, putative / 3-methyl-2-oxobutanoate dehydrogenase, putative / branched-chain alpha-keto acid dehydrogenase E1 alpha subunit, putative, EC 1.2.4.4
   2-Oxo-3-methylvalerate + H+ + Lipoamide ⇌ S-(2-Methylbutanoyl)-dihydrolipoamide + CO2  (cytosol)
   Genes: sta:STHERM_c19760

26. Cyanoglycoside glucohydrolase, EC 3.2.1.21
   Cyanoglycoside + H2O ⇌ Cyanohydrin + D-Glucose  (cytosol)
   Genes: now:GBF35_11770

27. 2-dehydro-L-idonate:NADP+ 5-oxidoreductase, EC 1.1.1.274
   2-Dehydro-D-galactonate + NADP ⇌ 2,5-diketo-D-gluconate + NADPH + H+  (cytosol)
   Genes: sacc:EYD13_10905 or wjo:FOL01_1616 or sdp:NCTC12225_01384

28. Acylphosphatase, EC 3.6.1.7
   1,3-Bisphospho-D-glycerate + H2O → Phosphate + H+ + 3-Phosphoglycerate  (cytosol)
   Genes: abae:CL176_07655

29. 3'(2'),5'-BISPHOSPHATE-NUCLEOTIDASE-RXN, EC 3.1.3.7
   H2O + Adenosine 3-5-bisphosphate → Phosphate + AMP  (cytosol)
   Genes: dat:HRM2_10850 or mge:MG_371 or abae:CL176_07760 or kst:KSMBR1_2007

30. Alpha-Amylase, Amy3, Putative / 1,4-Alpha-D-Glucan Glucanohydrolase, Putative, EC 3.2.1.1
   Starch ⇌ Dextrin  (cytosol)
   Genes: abae:CL176_12005

31. Udp-Glucose:1,2-Diacyl-3-O-(Alpha-D-Glucopyranosyl)-Sn-Glycerol (1->2) Glucosyltransferase, EC 2.4.1.208
   1,2-Diacyl-3-O-(alpha-D-glucopyranosyl)-sn-glycerol + UDP-glucose ⇌ Glcalpha1->2Glcalpha1->3acyl2Gro + UDP  (cytosol)
   Genes: aui:APT62_00890

32. NADH:(quinone-acceptor) oxidoreductase, EC 1.6.5.2
   Vitamin K + NADH + H+ ⇌ Reduced Vitamin K + NAD  (cytosol)
   Genes: bcz:BCE33L3128

33. glutathione-disulfide reductase, EC 1.8.1.7
   NADH + H+ + Oxidized glutathione ⇌ NAD + 2 GSH  (cytosol)
   Genes: abae:CL176_01635

34. Atp:L-Selenomethione S-Adenosyltransferase, EC 2.5.1.6
   H2O + ATP + Selenomethionine ⇌ Se-Adenosylselenomethionine + Phosphate + PPi + H+  (cytosol)
   Genes: auh:AWM75_05580 or gfe:Gferi_23535 or spoa:EQM13_16210

35. 4-(phosphonooxy)threonine:NAD oxidoreductase, EC 1.1.1.262
   NAD + 4-(Phosphonooxy)-threonine → NADH + CO2 + 3-Amino-2-oxopropyl phosphate  (cytosol)
   Genes: rhk:Kim5_PC00514

36. Udp-N-Acetyl-D-Galactosamine:D-Glucuronyl-N-Acetyl-1,3-Beta-D-Galactosaminylproteoglycan Beta-1,4-N-Acetylgalactosaminyltransferase, EC 2.4.1.175
   D-Glucuronyl-N-acetyl-1,3-beta-D-galactosaminylproteoglycan + UDP-N-acetyl-D-galactosamine ⇌ N-Acetyl-beta-D-galactosaminyl-1,4-beta-D-glucuronyl-N-acetyl-1,3- beta-D-galactosaminylproteoglycan + UDP  (cytosol)
   Genes: this:HZT40_01845

37. UDP-glucose:ditrans,octacis-undecaprenyl-phosphate glucose phosphotransferase, EC 2.7.8.31
   (2Z,6Z,10Z,14Z,18Z,22Z,26Z,30Z,34E,38E)-3,7,11,15,19,23,27,31,35,39,43-undecamethyltetratetraconta-2,6,10,14,18,22,26,30,34,38,42-undecaen-1-yl phosphate + UDP-glucose ⇌ alpha-D-Glucopyranosyl-diphospho-ditrans,octacis-undecaprenol + UMP  (cytosol)
   Genes: pbor:BSF38_00473 or bic:LMTR13_09660

38. Purine-Nucleoside:Phosphate Ribosyltransferase, EC 2.4.2.1
   Purine + Ribose 1-phosphate → Nebularine + Phosphate  (cytosol)
   Genes: adc:FOC79_09255

39. ATP:N-acetyl-D-glucosamine 1-phosphotransferase, EC 2.7.1.162
   ATP + N-Acetyl-beta-D-glucosamine ⇌ 2-acetamido-2-deoxy-1-O-phosphonato-alpha-D-glucopyranose + ADP + H+  (cytosol)
   Genes: lacs:H4075_01895

40. Reduced-Riboflavin:Nad+ Oxidoreductase, EC 1.5.1.30, 1.5.1.41
   NADH + 2 H+ + Riboflavin ⇌ Reduced riboflavin + NAD  (cytosol)
   Genes: lje:BUE77_07795

41. Fadh2:Nad+ Oxidoreductase, EC 1.5.1.37
   NADH + FAD + H+ ⇌ NAD + FADH2  (cytosol)
   Genes: lje:BUE77_07795

42. Acetaldehyde oxime hydro-lyase, EC 4.99.1.5
   Aldoxime ⇌ R-CN + H2O  (cytosol)
   Genes: noh:G5V57_16060

43. Nicotinate Nucleotide Pyrophosphate Phosphoribosyltransferase Carboxylating
   H+ + 5 PRPP + 3 Quinolinate → 6 PPi + 13 CO + 3 Nicotinate ribonucleotide  (cytosol)
   Genes: asan:AWM72_03745

44. Fructokinase, EC 2.7.1.1, 2.7.1.4
   ATP + D-Fructose ⇌ ADP + H+ + D-fructose-6-phosphate  (cytosol)
   Genes: cml:BN424_1024

45. (5-L-Glutamyl)-Peptide:Se-Methylselenocysteine 5-Glutamyltransferase, EC 2.3.2.2
   Se-Methylselenocysteine + (5-L-Glutamyl)-peptide ⇌ 5-L-Glutamyl-Se-methylselenocysteine + Peptide  (cytosol)
   Genes: erd:G7062_04195

46. gamma-glutamyltranspeptidase family protein, EC 2.3.2.2
   Leukotriene C4 + H2O ⇌ LTD4 + 2-Aminoglutaric acid  (cytosol)
   Genes: erd:G7062_04195

47. Gamma Glutamyl Beta Aminopropiononitrile Amidohydrolase
   2-Aminoglutaric acid + H+ + L-3-Cyanoalanine → gamma-Glutamyl-3-aminopropiononitrile + H2O + CO2  (cytosol)
   Genes: erd:G7062_04195

48. Udp Glucose Nad 6 Oxidoreductase
   H2O + NAD + UDP-glucose → NADH + 4 H+ + UDPglucuronate  (cytosol)
   Genes: auh:AWM75_03200

49. Alpha-D-Glucuronate:N-Acetyl-Beta-D-Galactosaminyl-(1->4)-Beta-D-Glucuronosyl-Proteoglycan 3-Beta-Glucuronosyltransferase, EC 2.4.1.226
   N-Acetyl-beta-D-galactosaminyl-(1->4)-beta-D- glucuronosylproteoglycan + UDPglucuronate ⇌ beta-D-Glucuronosyl-(1->3)-N-acetyl-beta-D-galactosaminyl-(1->4)- beta-D-glucuronosylproteoglycan + UDP  (cytosol)
   Genes: this:HZT40_01845

50. N-acyl-L-homoserine-lactone lactonohydrolase, EC 3.1.1.81
   N-Acyl-L-homoserine lactone + H2O ⇌ N-Acyl-L-homoserine + H+  (cytosol)
   Genes: kbs:EPA93_06405

51. [enzyme]-S-sulfanylcysteine:tRNA-uridine sulfurtransferase(ATP-hydrolysing), EC 2.8.1.4
   tRNA uridine + C15812 + ATP ⇌ tRNA containing s2U + C15811 + PPi + AMP  (cytosol)
   Genes: abae:CL176_05050

52. tRNA-guanine:queuine tRNA-ribosyltransferase, EC 2.4.2.29
   Base Q + tRNA guanine ⇌ tRNA queuine + Guanine  (cytosol)
   Genes: abae:CL176_07780 or psf:PSE_3210

53. dTDPglucose 4-epimerase, EC 5.1.3.2
   dTDPglucose ⇌ dTDP-galactose  (cytosol)
   Genes: aui:APT62_07630

54. RXN-10033
   NH3 + H+ + 5-Dehydroquinate → ABEE + 4 H2O  (cytosol)

55. Cofactor Pool
   0.005 Fe2+ + 0.005 BIOT + 0.005 PAN + 0.005 Pyridoxol + 0.005 Folate + 0.005 Nicotinamide + 0.005 ABEE + 0.005 Riboflavin + 0.005 Thiamin + 0.005 Co2+ + 0.005 Mn2+ + 0.005 Mg + 0.005 Na+ + 0.005 Ca2+ + 0.005 K+ + 0.005 Cl- + 0.005 Acetyl-CoA + 0.0005 CoA + 0.0005 FAD + 0.005 NAD + 0.005 NADH + 0.005 NADP + 0.005 NADPH + 0.005 ATP + 0.005 ADP + 0.5 Phosphate + 0.005 PPi + 0.005 GTP + 0.005 GDP → Cofactor Pool  (cytosol)

56. CDP-Diacylglycerol pyrophostatase (n-C14:0), EC 3.6.1.26
   CDP-1,2-ditetradecanoylglycerol + H2O ⇌ 1,2-ditetradecanoyl-sn-glycerol 3-phosphate + CMP + H+  (cytosol)

57. Phospholipase A1 (phosphatidate, n-C14:0) (periplasm), EC 3.1.1.32
   H2O + 1,2-ditetradecanoyl-sn-glycerol 3-phosphate ⇌ Myristic acid + 2-tetradecanoyl-sn-glycerol 3-phosphate + H+  (cytosol)

58. Lysophospholipase L2 (2-acylglycerophosphotidate, n-C14:0), EC 3.1.1.5
   H2O + 2-tetradecanoyl-sn-glycerol 3-phosphate ⇌ 2 H+ + Glycerol-3-phosphate + Myristic acid  (cytosol)

59. Phosphatidylglycerol synthase (n-C14:0), EC 2.7.8.5
   CDP-1,2-ditetradecanoylglycerol + Glycerol-3-phosphate ⇌ Phosphatidylglycerophosphate ditetradecanoyl + CMP  (cytosol)

60. Lipid composition
   0.005 Diglucosyl-1,2 dipalmitoylglycerol + 0.005 Diglucosyl-1,2 dimyristoylglycerol + 0.005 Monoglucosyl-1,2 dimyristoylglycerol + 0.005 Phosphatidylglycerophosphate ditetradecanoyl + 0.005 Phosphatidylglycerophosphate dihexadecanoyl + 0.005 Phosphatidylglycerol dioctadecanoyl + 0.005 Monoglucosyl-1,2 dipalmitoylglycerol → Lipid  (cytosol)

61. Lysophospholipase L2 (2-acylglycerophosphotidate, n-C18:0), EC 3.1.1.5
   2-octadecanoyl-sn-glycerol 3-phosphate + H2O ⇌ ocdca + 2 H+ + Glycerol-3-phosphate  (cytosol)

62. Lysophospholipase L2 (2-acylglycerophosphotidate, n-C16:0), EC 3.1.1.5
   2-hexadecanoyl-sn-glycerol 3-phosphate + H2O ⇌ 2 H+ + Glycerol-3-phosphate + Palmitate  (cytosol)

63. Phosphatidylglycerol synthase (n-C16:0), EC 2.7.8.5
   CDP-1,2-dihexadecanoylglycerol + Glycerol-3-phosphate ⇌ Phosphatidylglycerophosphate dihexadecanoyl + CMP  (cytosol)

64. Phospholipase A1 (phosphatidate, n-C16:0) (periplasm), EC 3.1.1.32
   H2O + 1,2-dihexadecanoyl-sn-glycerol 3-phosphate ⇌ H+ + Palmitate + 2-hexadecanoyl-sn-glycerol 3-phosphate  (cytosol)

65. Phospholipase A1 (phosphatidate, n-C18:0) (periplasm), EC 3.1.1.32
   H2O + 1,2-dioctadecanoyl-sn-glycerol 3-phosphate ⇌ H+ + ocdca + 2-octadecanoyl-sn-glycerol 3-phosphate  (cytosol)

66. diacylglycerol kinase (n-C14:0), EC 2.7.1.107
   1,2-Diacyl-sn-glycerol ditetradecanoyl + ATP ⇌ ADP + 1,2-ditetradecanoyl-sn-glycerol 3-phosphate  (cytosol)

67. diacylglycerol kinase (n-C16:0), EC 2.7.1.107
   1,2-Diacyl-sn-glycerol dihexadecanoyl + ATP ⇌ 1,2-dihexadecanoyl-sn-glycerol 3-phosphate + ADP  (cytosol)

68. CDP-Diacylglycerol pyrophostatase (n-C16:0), EC 3.6.1.26
   CDP-1,2-dihexadecanoylglycerol + H2O ⇌ CMP + H+ + 1,2-dihexadecanoyl-sn-glycerol 3-phosphate  (cytosol)

69. Sodium Pump, EC 3.6.3.9, 7.2.2.l
   2 K+ [extracellular] + 3 Na+ [extracellular] + H2O [extracellular] + ATP [cytosol] ⇌ 2 K+ [cytosol] + 3 Na+ [cytosol] + ADP [cytosol] + Phosphate [cytosol] + H+ [cytosol]

70. palmitoyl-UDP-glucosyltransferase (monoglucosyl)
   UDP-glucose + 1,2-Diacyl-sn-glycerol dihexadecanoyl ⇌ Monoglucosyl-1,2 dipalmitoylglycerol + UDP  (cytosol)

71. palmitoyl-UDP-glucosyltransferase (diglucosyl)
   UDP-glucose + Monoglucosyl-1,2 dipalmitoylglycerol ⇌ UDP + Diglucosyl-1,2 dipalmitoylglycerol  (cytosol)

72. DNA replication
   dATP + 0.5 dCTP + TTP + 0.5 dGTP + 4 ATP + H2O → DNA replication + 4 ADP + 4 Phosphate + PPi  (cytosol)

73. Fatty acid oxidation (tetradecanoate)
   6 NADH + PPi + AMP + 7 Acetyl-CoA + 7 H+ + 6 FADH2 → 6 H2O + ATP + 6 NAD + 7 CoA + 6 FAD + Myristic acid  (cytosol)

74. Fatty acid oxidation (n-C16:0)
   7 NADH + PPi + AMP + 8 Acetyl-CoA + 8 H+ + 7 FADH2 → 7 H2O + ATP + 7 NAD + 8 CoA + 7 FAD + Palmitate  (cytosol)

75. Hydrogen selenide:NADP+ oxidoreductase, EC 1.8.1.2
   3 H2O + 3 NADPH + Selenide ⇌ 3 NADP + 10 H+ + Selenite  (cytosol)

76. Fatty acid oxidation (octadecanoate)
   8 NADH + PPi + AMP + 9 Acetyl-CoA + 9 H+ + 8 FADH2 → 8 H2O + ATP + 8 NAD + 9 CoA + 8 FAD + ocdca  (cytosol)

77. E 4 Hydroxy 3 Methylbut 2 En 1 Yl Diphosphate Oxidized Ferredoxin Oxidoreductase Hydrating
   10 H+ + 5 2-C-methyl-D-erythritol2-4-cyclodiphosphate + 2 Reducedferredoxin ⇌ 5 H2O + 5 1-Hydroxy-2-methyl-2-butenyl 4-diphosphate + 2 Oxidizedferredoxin  (cytosol)

78. myristoyl-UDP-glucosyltransferase (monoglucosyl)
   UDP-glucose + 1,2-Diacyl-sn-glycerol ditetradecanoyl ⇌ UDP + Monoglucosyl-1,2 dimyristoylglycerol  (cytosol)

79. myristoyl-UDP-glucosyltransferase (diglucosyl)
   UDP-glucose + Monoglucosyl-1,2 dimyristoylglycerol ⇌ UDP + Diglucosyl-1,2 dimyristoylglycerol  (cytosol)

80. RNA transcription
   0.5 CTP + 0.5 UTP + 2 ATP + 0.5 GTP + H2O → RNA transcription + 2 ADP + 2 Phosphate + PPi  (cytosol)

81. rxn41598_c, EC 1.18.6.2
   40 H2O + 40 ATP + N2 + 12 Reduced-ferredoxins ⇌ 40 ADP + 40 Phosphate + 2 NH3 + 26 H+ + 3 H2 + 12 Oxidized-ferredoxins  (cytosol)

82. Zeta Carotene Hydrogen Donor Oxygen Oxidoreductase
   Neurosporene + H2 → zeta-Carotene  (cytosol)
   Genes: lbw:C3V36_08275

83. Acetyl-Coa Carboxylase (Biotin-Dependent), EC 6.4.1.2
   Carboxybiotin-carboxyl-carrier protein + Acetyl-CoA ⇌ Holo-[carboxylase] + Malonyl-CoA  (cytosol)
   Genes: abae:CL176_03700 or abae:CL176_03695

84. biotin carboxylase, EC 6.3.4.14
   ATP + H2CO3 + Holo-[carboxylase] ⇌ ADP + Phosphate + H+ + Carboxybiotin-carboxyl-carrier protein  (cytosol)
   Genes: adc:FOC79_07230

85. cardiolipin synthase (periplasmic, n-C18:0)
   2 Phosphatidylglycerol dioctadecanoyl ⇌ cardiolipin tetraoctadecanoyl + Glycerol  (cytosol)

86. cardiolipin hydrolase (periplasm, n-C18:0)
   cardiolipin tetraoctadecanoyl + H2O ⇌ 1,2-dioctadecanoyl-sn-glycerol 3-phosphate + Phosphatidylglycerol dioctadecanoyl  (cytosol)

Genes: dau:Daud_1096, psy:PCNPT3_02190, abae:CL176_05825, cth:Cthe_0605, stc:str2006, carc:NY10_944, ssah:HSISS4_00855, aft:BBF96_05200, ski:D7D50_03620, aur:HMPREF9243_1865, cdj:BFC22_03470, jar:G7057_08400, abae:CL176_07930, carn:FPV25_08895, scp:HMPREF0833_11374, got:AXE85_03085, auh:AWM75_00520, tpi:TREPR_0229, aun:AWM73_05765, lbw:C3V36_08275, jeh:EJN90_05850, tkr:C7K43_03385, phar:NCTC13077_00186, ctyk:CTK_C12920, pmob:HG718_01310, fer:FNB15_04195, nio:NITINOP_1277, bsym:CIT39_26695, ag:CAA35093, abae:CL176_08605, abae:CL176_08610, lagg:B0E33_10030, abae:CL176_08690, vei:Veis_0353, kst:KSMBR1_1896, fsi:Flexsi_2012, och:CES85_3907, mmet:MCMEM_0128, caby:Cabys_1654, rpod:E0E05_07375, pser:ABRG53_2373, rsa:RSal33209_0845, adg:Adeg_1302, hmr:Hipma_0104, abae:CL176_07435, abae:CL176_03720, now:GBF35_11770, sacc:EYD13_10905, wjo:FOL01_1616, sdp:NCTC12225_01384, abae:CL176_07655, dat:HRM2_10850, mge:MG_371, abae:CL176_07760, kst:KSMBR1_2007, abae:CL176_12005, aui:APT62_00890, bcz:BCE33L3128, abae:CL176_03710, adc:FOC79_09475, abae:CL176_01635, auh:AWM75_05580, gfe:Gferi_23535, spoa:EQM13_16210, rhk:Kim5_PC00514, this:HZT40_01845, pbor:BSF38_00473, bic:LMTR13_09660, abae:CL176_03700, abae:CL176_03695, adc:FOC79_09255, lacs:H4075_01895, lje:BUE77_07795, noh:G5V57_16060, adc:FOC79_07230, mej:Q7A_2000, sta:STHERM_c19760, asan:AWM72_03745, cml:BN424_1024, erd:G7062_04195, auh:AWM75_03200, kbs:EPA93_06405, abae:CL176_05050, abae:CL176_07780, psf:PSE_3210, aui:APT62_07630